Others in Escherichia coli P0298942 4
Subsystem of AGORA2 Escherichia coli P0298942 4, a genome-scale metabolic model of Escherichia coli P0298942 4, version 2.01. It holds 4 reactions and 4 genes.

1. Carnityl-CoA dehydratse, EC 4.2.1.149
   L-Carnitinyl-CoA ⇌ crotonobetainyl-CoA + H2O  (cytosol)
   Genes: ECP02989424_RS02000

2. 2,3-dihydroxybenzoate adenylate synthase, EC 2.7.7.58
   2,3-Dihydroxybenzoate + ATP + H+ → (2,3-Dihydroxybenzoyl)adenylate + Diphosphate  (cytosol)
   Genes: ECP02989424_RS04880

3. NADPH protein-disulfide oxidoreductase
   NADP+ + Protein dithiol ⇌ H+ + NADPH + Protein disulfide  (cytosol)
   Genes: ECP02989424_RS24850

4. Peptide-methionine thioredoxin-disulfide S-oxidoreductase
   H2O + Peptide-L-methionine + Oxidized thioredoxin ⇌ Peptide-L-methionine (R)-S-oxide + Reduced thioredoxin  (cytosol)
   Genes: ECP02989424_RS11615